Cardiolipin Biosynthesis CL(a-13:0/i-19:0/i-16:0/a-17:0)[rac] (SMP0468118)

Organism: Homo sapiens
Category: Metabolite Pathway / Metabolic

Summary:
Cardiolipin (CL) is an important component of the inner mitochondrial membrane where it constitutes about 20% of the total lipid composition. It is essential for the optimal function of numerous enzymes that are involved in mitochondrial energy metabolism (Wikipedia). Cardiolipin biosynthesis occurs mainly in the mitochondria, but there also exists an alternative synthesis route for CDP-diacylglycerol that takes place in the endoplasmic reticulum. This second route may supplement this pathway. All membrane-localized enzymes are coloured dark green in the image. First, dihydroxyacetone phosphate (or glycerone phosphate) from glycolysis is used by the cytosolic enzyme glycerol-3-phosphate dehydrogenase [NAD(+)] to synthesize sn-glycerol 3-phosphate. Second, the mitochondrial outer membrane enzyme glycerol-3-phosphate acyltransferase esterifies an acyl-group to the sn-1 position of sn-glycerol 3-phosphate to form 1-acyl-sn-glycerol 3-phosphate (lysophosphatidic acid or LPA). Third, the enzyme 1-acyl-sn-glycerol-3-phosphate acyltransferase converts LPA into phosphatidic acid (PA or 1,2-diacyl-sn-glycerol 3-phosphate) by esterifying an acyl-group to the sn-2 position of the glycerol backbone. PA is then transferred to the inner mitochondrial membrane to continue cardiolipin synthesis. Fourth, magnesium-dependent phosphatidate cytidylyltransferase catalyzes the conversion of PA into CDP-diacylglycerol. Fifth, CDP-diacylglycerol--glycerol-3-phosphate 3-phosphatidyltransferase synthesizes phosphatidylglycerophosphate (PGP). Sixth, phosphatidylglycerophosphatase and protein-tyrosine phosphatase dephosphorylates PGP to form phosphatidylglycerol (PG). Last, cardiolipin synthase catalyzes the synthesis of cardiolipin by transferring a phosphatidyl group from a second CDP-diacylglycerol to PG. It requires a divalent metal cation cofactor.

References:
PMID 16678169, PMID 21173190, PMID 22409430, PMID 16460752, PMID 24549054, PMID 7772607, PMID 14702039, PMID 17974005